Gut microbiome atlas model msp_1783: alpha-Linolenic acid metabolism
Organism: Fusobacterium periodonticum (metagenomic species pangenome msp_1783)
3 reactions.
The model file names no subsystems; reactions are grouped by the subsystem or pathway that their identifiers have in BiGG, VMH, KEGG or MetaCyc, so a group may be only a fragment of its pathway.

- H2O + trans-2-Enoyl-OPC8-CoA -> 3-Hydroxy-OPC8-CoA in the cytosol. rxn07679 (EC 4.2.1.17, 4.2.1.74), no gene assigned.
- H2O + trans-2-Enoyl-OPC6-CoA -> 3-Hydroxy-OPC6-CoA in the cytosol. rxn07683 (EC 4.2.1.17, 4.2.1.74), no gene assigned.
- H2O + trans-2-Enoyl-OPC4-CoA -> 3-Hydroxy-OPC4-CoA in the cytosol. rxn07687 (EC 4.2.1.17, 4.2.1.74), no gene assigned.